907262.3 (emmamglass/bacterialvaginosis_interactions): Aminobenzoate degradation
Organism: Gardnerella vaginalis 41V
3 reactions and 3 genes.
The model file names no subsystems; reactions are grouped by the subsystem or pathway that their identifiers have in BiGG, VMH, KEGG or MetaCyc, so a group may be only a fragment of its pathway.
The model names genes by KEGG entries, such as lagg:B0E33_10030. These are probably homologs, not this organism's own genes.

1. Acylamide aminohydrolase, EC 3.5.1.4
   Benzamide + H2O -> Benzoate + NH3  (cytosol)
   Genes: lagg:B0E33_10030 or vei:Veis_0353

2. nitrosobenzene:NADP+ oxidoreductase, EC 1.7.1.-
   Nitrobenzol + NADPH + H+ <-> Nitrosobenzene + H2O + NADP  (cytosol)
   Genes: ag:AAK26512

3. hydroxylaminobenzene:NADP+ oxidoreductase, EC 1.7.1.-
   NADPH + H+ + Nitrosobenzene <-> N-Hydroxyarylamine + NADP  (cytosol)
   Genes: ag:AAK26512